One carbon pool by folate in Faecalibacterium sp. CAG:82
Subsystem of 1262898.0 (lanl/friendlyNets), a genome-scale metabolic model of Faecalibacterium sp. CAG:82. It holds 8 reactions and 5 genes.
The model file names no subsystems; reactions are grouped by the subsystem or pathway that their identifiers have in BiGG, VMH, KEGG or MetaCyc, so a group may be only a fragment of its pathway.

reaction | equation | compartment | EC | gene rule | PMID
5-methyltetrahydrofolate:NADP+ oxidoreductase | 5-Methyltetrahydrofolate + NADP <=> 5-10-Methylenetetrahydrofolate + NADPH + H+ | cytosol | 1.5.1.20 | CDC30814.1 | -
5,10-methylenetetrahydrofolate:NADP+ oxidoreductase | NADP + 5-10-Methylenetetrahydrofolate <=> 5-10-Methenyltetrahydrofolate + NADPH | cytosol | 1.5.1.5 | CDC30152.1 | -
5,10-Methenyltetrahydrofolate 5-hydrolase(decyclizing) | H2O + 5-10-Methenyltetrahydrofolate <=> H+ + 10-Formyltetrahydrofolate | cytosol | 3.5.4.9 | CDC30152.1 | -
5-Formiminotetrahydrofolate ammonia-lyase (cyclizing) | NH3 + 5-10-Methenyltetrahydrofolate => 5-Formiminotetrahydrofolate + 2 H+ | cytosol | 4.3.1.4 | CDC30135.1 | -
5-Formyltetrahydrofolate cyclo-ligase (ADP-forming) | 5-Formyltetrahydrofolate + ATP => ADP + Phosphate + 5-10-Methenyltetrahydrofolate | cytosol | 6.3.3.2 | CDC30134.1 | -
Dihydrofolate:NADP+ oxidoreductase | Folate + NADPH + H+ => NADP + Dihydrofolate | cytosol | 1.5.1.3 | - | -
5,6,7,8-Tetrahydrofolate:NADP+ oxidoreductase | NADPH + H+ + Dihydrofolate => NADP + Tetrahydrofolate | cytosol | 1.5.1.3 | - | -
Formate:tetrahydrofolate ligase (ADP-forming) | Tetrahydrofolate + ATP + Formate => ADP + Phosphate + 10-Formyltetrahydrofolate | cytosol | 6.3.4.3 | CDC29154.1 | -

Genes: CDC30814.1, CDC30152.1, CDC30135.1, CDC30134.1, CDC29154.1